AGORA2 Streptococcus agalactiae GB00082: CoA synthesis
Organism: Streptococcus agalactiae GB00082
10 reactions and 11 genes.

- 2-Dehydropantoate ⇌ 3-methyl-2-oxobutanoate + formaldehyde in the cytosol. 2 dehydropantoate formaldehyde lyase 3 methyl 2 oxobutanoate forming, encoded by SAG0306_RS113125.
- apoprotein + Coenzyme A → acyl carrier protein + proton + adenosine 3,5-bismonophosphate(4-) in the cytosol. acyl-carrier protein synthase (EC 2.7.8.7), encoded by SAG0306_RS115030 or (SAG0306_RS115105 or WP_000448267.1).
- 2-Dehydropantoate + proton + Nicotinamide adenine dinucleotide phosphate - reduced → Nicotinamide adenine dinucleotide phosphate + (R)-Pantoate in the cytosol. 2-dehydropantoate 2-reductase (EC 1.1.1.169), encoded by 1154897.3.503.peg.
- ATP + (R)-Pantothenate → D-4-Phosphopantothenate + ADP + proton in the cytosol. Pantothenate Kinase (EC 2.7.1.33), encoded by 1154897.3.326_7.peg.
- D-4-Phosphopantothenate + ATP + L-cysteine → N-((R)-4-Phosphopantothenoyl)-L-cysteine + AMP + proton + Diphosphate in the cytosol. Phosphopantothenate-Cysteine Ligase (EC 6.3.2.-, 6.3.2.5), encoded by SAG0306_RS111920.
- N-((R)-4-Phosphopantothenoyl)-L-cysteine + proton → Carbon dioxide + Pantetheine 4-phosphate in the cytosol. Phosphopantothenoylcysteine Decarboxylase (EC 4.1.1.36), encoded by 1154897.3.1799.peg.
- ATP + proton + Pantetheine 4-phosphate → Dephospho-CoA + Diphosphate in the cytosol. Phosphopantetheine Adenylyltransferase (Ec 2.7.7.3), encoded by 1154897.3.860_15.peg.
- ATP + Dephospho-CoA → ADP + Coenzyme A + proton in the cytosol. Dephospho Coenzyme A Kinase (EC 2.7.1.24), encoded by 1154897.3.636_12.peg.
- ATP + pantetheine ⇌ ADP + proton + Pantetheine 4-phosphate in the cytosol. ATP:Pantothenate 4-Phosphotransferase (EC 2.7.1.33), encoded by 1154897.3.326_7.peg.
- D-4-Phosphopantothenate + CTP + L-cysteine → N-((R)-4-Phosphopantothenoyl)-L-cysteine + CMP + proton + Diphosphate in the cytosol. (R)-4-Phosphopantothenate:L-Cysteine Ligase Ec:6.3.2.5, encoded by 1154897.3.1800.peg.

Genes: SAG0306_RS113125, SAG0306_RS115030, SAG0306_RS115105, WP_000448267.1, 1154897.3.636_12.peg, 1154897.3.503.peg, 1154897.3.326_7.peg, 1154897.3.1799.peg, SAG0306_RS111920, 1154897.3.860_15.peg, 1154897.3.1800.peg